Transport, extracellular in Eubacterium limosum KIST612 (part 1 of 2)
Subsystem of AGORA 1.03 Eubacterium limosum KIST612, a genome-scale metabolic model of Eubacterium limosum KIST612. It holds 163 reactions and 114 genes.

1. 1,2 diacylglycerol transport (extracellular to cytoplasm, n-C18:0) (12DGR180ti)
   1,2-Diacyl-sn-glycerol (dioctadecanoyl, n-C18:0) [extracellular space] -> 1,2-Diacyl-sn-glycerol (dioctadecanoyl, n-C18:0) [cytosol]

2. meso-2,6-Diaminoheptanedioate transport via proton symport, reversible (26DAPt2r)
   meso-2,6-Diaminoheptanedioate [extracellular space] + proton [extracellular space] <-> meso-2,6-Diaminoheptanedioate [cytosol] + proton [cytosol]

3. 2-Demethylmenaquinone 8 uptake via ABC transporter (2DMMQ8abc)
   2-Demethylmenaquinone 8 [extracellular space] + ATP [cytosol] + Water [cytosol] -> 2-Demethylmenaquinone 8 [cytosol] + ADP [cytosol] + proton [cytosol] + hydrogenphosphate [cytosol]

4. 2-Oxobutanoate transport via proton symport, reversible (2OBUTt2r)
   2-Oxobutanoate [extracellular space] + proton [extracellular space] <-> 2-Oxobutanoate [cytosol] + proton [cytosol]

5. 3-Methyl-2-oxopentanoate transport via proton symport reversible (3MOPt2r)
   3-methyl-2-oxopentanoate [extracellular space] + proton [extracellular space] <-> 3-methyl-2-oxopentanoate [cytosol] + proton [cytosol]

6. 4-aminobenzoic acid transport via proton symport (4ABZt2)
   4-Aminobenzoate [extracellular space] + proton [extracellular space] -> 4-Aminobenzoate [cytosol] + proton [cytosol]

7. N-Acetyl-D-glucosamine transport via PEP:Pyr PTS (ACGApts)
   N-acetyl-D-glucosamine [extracellular space] + Phosphoenolpyruvate [cytosol] -> N-acetyl-D-glucosamine 6-phosphate(2-) [cytosol] + pyruvate [cytosol]
   Genes: unknown genes and g.3647.peg.3838 and unknown gene

8. Acetate Reversible Transport via Proton Symport (ACt2r)
   acetate [extracellular space] + proton [extracellular space] <-> acetate [cytosol] + proton [cytosol]

9. adenine transport in via proton symport, reversible (ADEt2r)
   Adenine [extracellular space] + proton [extracellular space] <-> Adenine [cytosol] + proton [cytosol]

10. Adenosylcobalamin transport via ABC system (ADOCBLabc)
   Adenosylcobalamin [extracellular space] + ATP [cytosol] + Water [cytosol] -> Adenosylcobalamin [cytosol] + ADP [cytosol] + proton [cytosol] + hydrogenphosphate [cytosol]
   Genes: (g.3647.peg.3697 or g.3647.peg.2285 or g.3647.peg.489) and (g.3647.peg.351 or g.3647.peg.2675 or g.3647.peg.3341) and (g.3647.peg.3209 or g.3647.peg.601 or g.3647.peg.2120)

11. L-alanyl-L-aspartate transport via ABC system (ALAASPabc)
   L-alanyl-L-aspartate [extracellular space] + ATP [cytosol] + Water [cytosol] -> ADP [cytosol] + L-alanyl-L-aspartate [cytosol] + proton [cytosol] + hydrogenphosphate [cytosol]
   Genes: (g.3647.peg.292 or g.3647.peg.3301 or g.3647.peg.667 or g.3647.peg.3346) or (g.3647.peg.3698 or g.3647.peg.3159) or (g.3647.peg.692 or g.3647.peg.3789 or g.3647.peg.3394) or (g.3647.peg.178 or g.3647.peg.543 or g.3647.peg.2110) or (g.3647.peg.3176 or g.3647.peg.3550 or g.3647.peg.3177)

12. L-alanyl-L-glutamine transport via ABC system (ALAGLNabc)
   L-alanyl-L-glutamine [extracellular space] + ATP [cytosol] + Water [cytosol] -> ADP [cytosol] + L-alanyl-L-glutamine [cytosol] + proton [cytosol] + hydrogenphosphate [cytosol]
   Genes: (g.3647.peg.667 or g.3647.peg.3301 or g.3647.peg.3346 or g.3647.peg.292) or (g.3647.peg.3159 or g.3647.peg.3698) or (g.3647.peg.3789 or g.3647.peg.3394 or g.3647.peg.692) or (g.3647.peg.178 or g.3647.peg.543 or g.3647.peg.2110) or (g.3647.peg.3177 or g.3647.peg.3550 or g.3647.peg.3176)

13. L-alanyl-L-glutamate transport via ABC system (ALAGLUabc)
   L-alanyl-L-glutamate [extracellular space] + ATP [cytosol] + Water [cytosol] -> ADP [cytosol] + L-alanyl-L-glutamate [cytosol] + proton [cytosol] + hydrogenphosphate [cytosol]
   Genes: (g.3647.peg.292 or g.3647.peg.667 or g.3647.peg.3301 or g.3647.peg.3346) or (g.3647.peg.3698 or g.3647.peg.3159) or (g.3647.peg.692 or g.3647.peg.3789 or g.3647.peg.3394) or (g.3647.peg.543 or g.3647.peg.178 or g.3647.peg.2110) or (g.3647.peg.3550 or g.3647.peg.3177 or g.3647.peg.3176)

14. L-alanylglycine transport via ABC system (ALAGLYabc)
   L-alanylglycine [extracellular space] + ATP [cytosol] + Water [cytosol] -> ADP [cytosol] + L-alanylglycine [cytosol] + proton [cytosol] + hydrogenphosphate [cytosol]
   Genes: (g.3647.peg.3346 or g.3647.peg.667 or g.3647.peg.3301 or g.3647.peg.292) or (g.3647.peg.3159 or g.3647.peg.3698) or (g.3647.peg.3394 or g.3647.peg.3789 or g.3647.peg.692) or (g.3647.peg.178 or g.3647.peg.543 or g.3647.peg.2110) or (g.3647.peg.3176 or g.3647.peg.3177 or g.3647.peg.3550)

15. L-alanyl-L-histidine transport via ABC system (ALAHISabc)
   L-alanyl-L-histidine [extracellular space] + ATP [cytosol] + Water [cytosol] -> ADP [cytosol] + L-alanyl-L-histidine [cytosol] + proton [cytosol] + hydrogenphosphate [cytosol]
   Genes: (g.3647.peg.292 or g.3647.peg.667 or g.3647.peg.3301 or g.3647.peg.3346) or (g.3647.peg.3698 or g.3647.peg.3159) or (g.3647.peg.3789 or g.3647.peg.3394 or g.3647.peg.692) or (g.3647.peg.543 or g.3647.peg.178 or g.3647.peg.2110) or (g.3647.peg.3177 or g.3647.peg.3550 or g.3647.peg.3176)

16. L-alanyl-L-leucine transport via ABC system (ALALEUabc)
   L-alanyl-L-leucine [extracellular space] + ATP [cytosol] + Water [cytosol] -> ADP [cytosol] + L-alanyl-L-leucine [cytosol] + proton [cytosol] + hydrogenphosphate [cytosol]
   Genes: (g.3647.peg.3346 or g.3647.peg.667 or g.3647.peg.3301 or g.3647.peg.292) or (g.3647.peg.3698 or g.3647.peg.3159) or (g.3647.peg.3789 or g.3647.peg.3394 or g.3647.peg.692) or (g.3647.peg.2110 or g.3647.peg.178 or g.3647.peg.543) or (g.3647.peg.3550 or g.3647.peg.3177 or g.3647.peg.3176)

17. L-alanyl-L-threonine transport via ABC system (ALATHRabc)
   L-alanyl-L-threonine [extracellular space] + ATP [cytosol] + Water [cytosol] -> ADP [cytosol] + L-alanyl-L-threonine [cytosol] + proton [cytosol] + hydrogenphosphate [cytosol]
   Genes: (g.3647.peg.292 or g.3647.peg.667 or g.3647.peg.3301 or g.3647.peg.3346) or (g.3647.peg.3698 or g.3647.peg.3159) or (g.3647.peg.692 or g.3647.peg.3789 or g.3647.peg.3394) or (g.3647.peg.178 or g.3647.peg.543 or g.3647.peg.2110) or (g.3647.peg.3550 or g.3647.peg.3177 or g.3647.peg.3176)

18. L-Alanine Reversible Transport via Proton Symport (ALAt2r)
   L-alanine [extracellular space] + proton [extracellular space] <-> L-alanine [cytosol] + proton [cytosol]

19. AMP transport in via proton symport, irreversible (AMPt2)
   AMP [extracellular space] + proton [extracellular space] -> AMP [cytosol] + proton [cytosol]

20. arbutin transport via PEP:Pyr PTS (ARBTpts)
   Arbutin [extracellular space] + Phosphoenolpyruvate [cytosol] -> Arbutin 6-phosphate [cytosol] + pyruvate [cytosol]
   Genes: unknown genes and g.3647.peg.3838 and unknown genes

21. L-arabinose transport via ABC system (ARBabc), EC 3.6.3.17
   L-arabinose [extracellular space] + ATP [cytosol] + Water [cytosol] -> ADP [cytosol] + L-arabinose [cytosol] + proton [cytosol] + hydrogenphosphate [cytosol]
   Genes: g.3647.peg.3304

22. L-arganine reversible transport via proton symport (ARGt2r)
   L-argininium(1+) [extracellular space] + proton [extracellular space] <-> L-argininium(1+) [cytosol] + proton [cytosol]

23. arsenobetaine transport in via proton symport (ARSENBt2)
   Arsenobetaine [extracellular space] + proton [extracellular space] <-> Arsenobetaine [cytosol] + proton [cytosol]
   Genes: g.3647.peg.2669 or g.3647.peg.1665

24. L-asparagine reversible transport via proton symport (ASNt2r)
   L-asparagine [extracellular space] + proton [extracellular space] <-> L-asparagine [cytosol] + proton [cytosol]

25. L-aspartate reversible transport via proton symport (ASPt2r)
   L-aspartate(1-) [extracellular space] + proton [extracellular space] <-> L-aspartate(1-) [cytosol] + proton [cytosol]

26. Biotin transport via ABC system (BTNabc)
   ATP [cytosol] + Biotin [extracellular space] + Water [cytosol] -> ADP [cytosol] + Biotin [cytosol] + proton [cytosol] + hydrogenphosphate [cytosol]
   Genes: g.3647.peg.1733

27. butanesulfonate transport via ABC system (BUTSO3abc)
   ATP [cytosol] + butanesulfonate [extracellular space] + Water [cytosol] -> ADP [cytosol] + butanesulfonate [cytosol] + proton [cytosol] + hydrogenphosphate [cytosol]
   Genes: unknown gene and g.3647.peg.1206 and unknown gene

28. Butyrate Transport via Proton Symport, Reversible (BUTt2r)
   butyrate [extracellular space] + proton [extracellular space] <-> butyrate [cytosol] + proton [cytosol]

29. Calcium transport via proton antiport, irreversible (CAt4i)
   calcium(2+) [extracellular space] + proton [cytosol] -> calcium(2+) [cytosol] + proton [extracellular space]
   Genes: unknown gene

30. Cob(1)alamin transport via ABC system (CBL1abc), EC 3.6.3.33
   ATP [cytosol] + Cob(I)alamin [extracellular space] + Water [cytosol] -> ADP [cytosol] + Cob(I)alamin [cytosol] + proton [cytosol] + hydrogenphosphate [cytosol]
   Genes: (g.3647.peg.489 or g.3647.peg.3697 or g.3647.peg.2285) and unknown gene and (g.3647.peg.3341 or g.3647.peg.2675 or g.3647.peg.351) and (g.3647.peg.3209 or g.3647.peg.2120 or g.3647.peg.601)

31. Cob(II)alamin transport via ABC system (CBL2abc)
   ATP [cytosol] + Cob(II)alamin [extracellular space] + Water [cytosol] -> ADP [cytosol] + Cob(II)alamin [cytosol] + proton [cytosol] + hydrogenphosphate [cytosol]
   Genes: (g.3647.peg.2675 or g.3647.peg.3341 or g.3647.peg.351) and (g.3647.peg.3209 or g.3647.peg.601 or g.3647.peg.2120) and (g.3647.peg.489 or g.3647.peg.3697 or g.3647.peg.2285)

32. cadmium transport out via ABC system (CD2abc1), EC 3.6.3.3, 3.6.3.46
   ATP [cytosol] + Cadmium [cytosol] + Water [cytosol] -> ADP [cytosol] + Cadmium [extracellular space] + proton [cytosol] + hydrogenphosphate [cytosol]
   Genes: g.3647.peg.1587 or g.3647.peg.1442 or g.3647.peg.3088 or g.3647.peg.3360 or g.3647.peg.1774 or g.3647.peg.1776

33. cellobiose transport via PEPPyr PTS (CELBpts)
   cellobiose [extracellular space] + Phosphoenolpyruvate [cytosol] -> 6-Phospho-beta-D-glucosyl-(1,4)-D-glucose [cytosol] + pyruvate [cytosol]
   Genes: unknown gene and g.3647.peg.1877

34. L-cysteinylglycine transport via ABC system (CGLYabc)
   ATP [cytosol] + L-cysteinylglycine [extracellular space] + Water [cytosol] -> ADP [cytosol] + L-cysteinylglycine [cytosol] + proton [cytosol] + hydrogenphosphate [cytosol]
   Genes: (g.3647.peg.292 or g.3647.peg.667 or g.3647.peg.3301 or g.3647.peg.3346) or (g.3647.peg.3159 or g.3647.peg.3698) or (g.3647.peg.3394 or g.3647.peg.3789 or g.3647.peg.692) or (g.3647.peg.543 or g.3647.peg.178 or g.3647.peg.2110) or (g.3647.peg.3176 or g.3647.peg.3550 or g.3647.peg.3177)

35. choline transport via proton symport, reversible (CHLt2r)
   Choline [extracellular space] + proton [extracellular space] <-> Choline [cytosol] + proton [cytosol]
   Genes: g.3647.peg.4135 or g.3647.peg.1822 or g.3647.peg.2042

36. CO2 Transporter via Diffusion (CO2t)
   carbon dioxide [extracellular space] <-> carbon dioxide [cytosol]
   Genes: unknown gene

37. chromate transport out via proton antiport (CRO4t3)
   chromate [cytosol] + proton [extracellular space] <-> chromate [extracellular space] + proton [cytosol]
   Genes: g.3647.peg.865

38. cytosine transport inout via proton symporter (CSNt6)
   cytosine [extracellular space] + proton [extracellular space] <-> cytosine [cytosol] + proton [cytosol]

39. L-cysteine reversible transport via proton symport (CYSt2r)
   L-cysteine [extracellular space] + proton [extracellular space] <-> L-cysteine [cytosol] + proton [cytosol]

40. Cytidine Transport in via Proton Symport, Reversible (CYTDt2r)
   Cytidine [extracellular space] + proton [extracellular space] <-> Cytidine [cytosol] + proton [cytosol]

41. deoxyadenosine transport in via proton symport reversible (DADNt2r)
   2-deoxyadenosine [extracellular space] + proton [extracellular space] <-> 2-deoxyadenosine [cytosol] + proton [cytosol]

42. Deoxyguanosine transport via proton symport reversible (DGSNt2r)
   Deoxyguanosine [extracellular space] + proton [extracellular space] <-> Deoxyguanosine [cytosol] + proton [cytosol]

43. D-Lactate Transport via Proton Symport (D_LACt2)
   proton [extracellular space] + (R)-lactate [extracellular space] <-> proton [cytosol] + (R)-lactate [cytosol]

44. ethanesulfonate transport via ABC system (ETHSO3abc)
   ATP [cytosol] + ethanesulfonate [extracellular space] + Water [cytosol] -> ADP [cytosol] + ethanesulfonate [cytosol] + proton [cytosol] + hydrogenphosphate [cytosol]
   Genes: g.3647.peg.1206 and unknown genes

45. iron (II) transport via ABC system (FE2abc)
   ATP [cytosol] + Fe2+ [extracellular space] + Water [cytosol] -> ADP [cytosol] + Fe2+ [cytosol] + proton [cytosol] + hydrogenphosphate [cytosol]
   Genes: g.3647.peg.2950 or g.3647.peg.2867

46. iron (III) transport via ABC system (FE3abc), EC 3.6.3.30
   ATP [cytosol] + Fe3+ [extracellular space] + Water [cytosol] -> ADP [cytosol] + Fe3+ [cytosol] + proton [cytosol] + hydrogenphosphate [cytosol]
   Genes: unknown gene

47. Folate transport via proton simport (FOLt)
   Folate [extracellular space] + proton [extracellular space] <-> Folate [cytosol] + proton [cytosol]
   Genes: unknown gene

48. formate transport in via proton symport (FORt2r)
   Formate [extracellular space] + proton [extracellular space] <-> Formate [cytosol] + proton [cytosol]

49. D-fructose transport via PEP:Pyr PTS (FRUpts)
   D-Fructose [extracellular space] + Phosphoenolpyruvate [cytosol] -> D-Fructose 1-phosphate [cytosol] + pyruvate [cytosol]
   Genes: g.3647.peg.4136 and unknown gene and g.3647.peg.3838 and g.3647.peg.4136 and g.3647.peg.4136

50. Galactitol transport via PEP:Pyr PTS (GALTpts)
   galactitol [extracellular space] + Phosphoenolpyruvate [cytosol] -> Galactitol 1-phosphate [cytosol] + pyruvate [cytosol]
   Genes: g.3647.peg.278 and unknown gene and g.3647.peg.3838 and unknown gene and g.3647.peg.105

51. galacturonate transport in via proton symport (GALURt2r)
   D-Galacturonate [cytosol] + proton [cytosol] <-> D-Galacturonate [extracellular space] + proton [extracellular space]

52. D-glucosamine transport via PEP:Pyr PTS (GAMpts)
   D-Glucosamine [extracellular space] + Phosphoenolpyruvate [cytosol] -> D-Glucosamine 6-phosphate [cytosol] + pyruvate [cytosol]
   Genes: unknown gene and g.3647.peg.3838

53. Glycoaldehydye reversible transport (GCALDt)
   glycolaldehyde [extracellular space] <-> glycolaldehyde [cytosol]

54. D-glucose transport via ABC system (GLCabc), EC 3.6.3.17
   ATP [cytosol] + D-glucose [extracellular space] + Water [cytosol] -> ADP [cytosol] + D-glucose [cytosol] + proton [cytosol] + hydrogenphosphate [cytosol]
   Genes: g.3647.peg.3304

55. D-glucose transport via PEP:Pyr PTS (GLCpts)
   D-glucose [extracellular space] + Phosphoenolpyruvate [cytosol] -> D-Glucose 6-phosphate [cytosol] + pyruvate [cytosol]
   Genes: (g.3647.peg.2447 and g.3647.peg.2447 and g.3647.peg.2447) or (g.3647.peg.2447 and g.3647.peg.3838 and g.3647.peg.2447 and unknown gene and g.3647.peg.2447) or (g.3647.peg.781 and g.3647.peg.781)

56. L-glutamine transport via ABC system (GLNabc), EC 3.6.3.21
   ATP [cytosol] + L-glutamine [extracellular space] + Water [cytosol] -> ADP [cytosol] + L-glutamine [cytosol] + proton [cytosol] + hydrogenphosphate [cytosol]
   Genes: (g.3647.peg.2151 or g.3647.peg.2027) and g.3647.peg.2921 and g.3647.peg.2151

57. L-glutamine reversible transport via proton symport (GLNt2r)
   L-glutamine [extracellular space] + proton [extracellular space] <-> L-glutamine [cytosol] + proton [cytosol]

58. 4-aminobutyrate/glutamate antiport (GLUABUTt7)
   4-Aminobutanoate [cytosol] + L-glutamate(1-) [extracellular space] <-> 4-Aminobutanoate [extracellular space] + L-glutamate(1-) [cytosol]
   Genes: g.3647.peg.4249 or g.3647.peg.2289

59. L-glutamate transport via proton symport, reversible (GLUt2r)
   L-glutamate(1-) [extracellular space] + proton [extracellular space] <-> L-glutamate(1-) [cytosol] + proton [cytosol]
   Genes: g.3647.peg.3826 or g.3647.peg.2286 or g.3647.peg.2429

60. Glycyl-L-asparagine transport via ABC system (GLYASNabc)
   ATP [cytosol] + Glycyl-L-asparagine [extracellular space] + Water [cytosol] -> ADP [cytosol] + Glycyl-L-asparagine [cytosol] + proton [cytosol] + hydrogenphosphate [cytosol]
   Genes: (g.3647.peg.3346 or g.3647.peg.3301 or g.3647.peg.667 or g.3647.peg.292) or (g.3647.peg.3159 or g.3647.peg.3698) or (g.3647.peg.692 or g.3647.peg.3789 or g.3647.peg.3394) or (g.3647.peg.2110 or g.3647.peg.178 or g.3647.peg.543) or (g.3647.peg.3550 or g.3647.peg.3177 or g.3647.peg.3176)

61. Glycyl-L-aspartate transport via ABC system (GLYASPabc)
   ATP [cytosol] + Glycyl-L-aspartate [extracellular space] + Water [cytosol] -> ADP [cytosol] + Glycyl-L-aspartate [cytosol] + proton [cytosol] + hydrogenphosphate [cytosol]
   Genes: (g.3647.peg.667 or g.3647.peg.3301 or g.3647.peg.3346 or g.3647.peg.292) or (g.3647.peg.3159 or g.3647.peg.3698) or (g.3647.peg.692 or g.3647.peg.3394 or g.3647.peg.3789) or (g.3647.peg.543 or g.3647.peg.178 or g.3647.peg.2110) or (g.3647.peg.3176 or g.3647.peg.3550 or g.3647.peg.3177)

62. Glycine betaine transport via proton symport, reversible (GLYBt2r)
   glycine betaine [extracellular space] + proton [extracellular space] <-> glycine betaine [cytosol] + proton [cytosol]
   Genes: g.3647.peg.1665 or g.3647.peg.2669

63. sn-Glycerol 3-phosphate transport via ABC system (GLYC3Pabc), EC 3.6.3.20
   ATP [cytosol] + Glycerol 3-phosphate [extracellular space] + Water [cytosol] -> ADP [cytosol] + Glycerol 3-phosphate [cytosol] + proton [cytosol] + hydrogenphosphate [cytosol]
   Genes: g.3647.peg.1412 or g.3647.peg.3876

64. glycolate transport via proton symport, reversible (GLYCLTt2r)
   glycolate [extracellular space] + proton [extracellular space] <-> glycolate [cytosol] + proton [cytosol]

65. Gly-Cys ABC transporter (GLYCYSabc)
   ATP [cytosol] + Gly-Cys [extracellular space] + Water [cytosol] -> ADP [cytosol] + Gly-Cys [cytosol] + proton [cytosol] + hydrogenphosphate [cytosol]
   Genes: (g.3647.peg.292 or g.3647.peg.3346 or g.3647.peg.667 or g.3647.peg.3301) or (g.3647.peg.3698 or g.3647.peg.3159) or (g.3647.peg.3789 or g.3647.peg.3394 or g.3647.peg.692) or (g.3647.peg.2110 or g.3647.peg.543 or g.3647.peg.178) or (g.3647.peg.3177 or g.3647.peg.3550 or g.3647.peg.3176)

66. Glycerol Transport via Channel (GLYCt)
   Glycerol [cytosol] <-> Glycerol [extracellular space]
   Genes: g.3647.peg.1601

67. Glycyl-L-glutamine transport via ABC system (GLYGLNabc)
   ATP [cytosol] + Glycyl-L-glutamine [extracellular space] + Water [cytosol] -> ADP [cytosol] + Glycyl-L-glutamine [cytosol] + proton [cytosol] + hydrogenphosphate [cytosol]
   Genes: (g.3647.peg.667 or g.3647.peg.3301 or g.3647.peg.3346 or g.3647.peg.292) or (g.3647.peg.3159 or g.3647.peg.3698) or (g.3647.peg.692 or g.3647.peg.3394 or g.3647.peg.3789) or (g.3647.peg.543 or g.3647.peg.178 or g.3647.peg.2110) or (g.3647.peg.3176 or g.3647.peg.3550 or g.3647.peg.3177)

68. Glycyl-L-glutamate transport via ABC system (GLYGLUabc)
   ATP [cytosol] + Glycyl-L-glutamate [extracellular space] + Water [cytosol] -> ADP [cytosol] + Glycyl-L-glutamate [cytosol] + proton [cytosol] + hydrogenphosphate [cytosol]
   Genes: (g.3647.peg.292 or g.3647.peg.3301 or g.3647.peg.667 or g.3647.peg.3346) or (g.3647.peg.3159 or g.3647.peg.3698) or (g.3647.peg.692 or g.3647.peg.3394 or g.3647.peg.3789) or (g.3647.peg.2110 or g.3647.peg.543 or g.3647.peg.178) or (g.3647.peg.3177 or g.3647.peg.3550 or g.3647.peg.3176)

69. Transport of Glycylleucine by the Apical Pept1 Amino Acid Transporters (GLYLEUPEPT1tc)
   Glycylleucine [extracellular space] + proton [extracellular space] -> Glycylleucine [cytosol] + proton [cytosol]
   Genes: (g.3647.peg.292 or g.3647.peg.3346 or g.3647.peg.667 or g.3647.peg.3301) or (g.3647.peg.3698 or g.3647.peg.3159) or (g.3647.peg.692 or g.3647.peg.3394 or g.3647.peg.3789) or (g.3647.peg.2110 or g.3647.peg.543 or g.3647.peg.178) or (g.3647.peg.3176 or g.3647.peg.3550 or g.3647.peg.3177)

70. Glycyl-L-methionine transport via ABC system (GLYMETabc)
   ATP [cytosol] + Glycyl-L-methionine [extracellular space] + Water [cytosol] -> ADP [cytosol] + Glycyl-L-methionine [cytosol] + proton [cytosol] + hydrogenphosphate [cytosol]
   Genes: (g.3647.peg.292 or g.3647.peg.3301 or g.3647.peg.667 or g.3647.peg.3346) or (g.3647.peg.3698 or g.3647.peg.3159) or (g.3647.peg.692 or g.3647.peg.3789 or g.3647.peg.3394) or (g.3647.peg.2110 or g.3647.peg.543 or g.3647.peg.178) or (g.3647.peg.3177 or g.3647.peg.3550 or g.3647.peg.3176)

71. Glycyl-L-phenylalanine transport via ABC system (GLYPHEabc)
   ATP [cytosol] + Glycylphenylalanine [extracellular space] + Water [cytosol] -> ADP [cytosol] + Glycylphenylalanine [cytosol] + proton [cytosol] + hydrogenphosphate [cytosol]
   Genes: (g.3647.peg.292 or g.3647.peg.3346 or g.3647.peg.3301 or g.3647.peg.667) or (g.3647.peg.3159 or g.3647.peg.3698) or (g.3647.peg.3394 or g.3647.peg.3789 or g.3647.peg.692) or (g.3647.peg.2110 or g.3647.peg.543 or g.3647.peg.178) or (g.3647.peg.3176 or g.3647.peg.3177 or g.3647.peg.3550)

72. Glycyl-L-proline transport via ABC system (GLYPROabc)
   ATP [cytosol] + Glycylproline [extracellular space] + Water [cytosol] -> ADP [cytosol] + Glycylproline [cytosol] + proton [cytosol] + hydrogenphosphate [cytosol]
   Genes: (g.3647.peg.3346 or g.3647.peg.3301 or g.3647.peg.667 or g.3647.peg.292) or (g.3647.peg.3159 or g.3647.peg.3698) or (g.3647.peg.3789 or g.3647.peg.3394 or g.3647.peg.692) or (g.3647.peg.2110 or g.3647.peg.543 or g.3647.peg.178) or (g.3647.peg.3550 or g.3647.peg.3177 or g.3647.peg.3176)